D-Glutamine and D-glutamate metabolism in Acetivibrio thermocellus
Subsystem of Clostridium thermocellum DSM1313 (TrinhLab/ctherm-gem), a genome-scale metabolic model of Acetivibrio thermocellus. It holds 3 reactions and 3 genes.

1. UDP-N-acetylmuramate:L-alanine ligase (ADP-forming), EC 6.3.2.8
   ATP + L-Alanine_C3H7NO2 + UDP-N-acetylmuramate_C20H31N3O19P2 -> ADP_C10H15N5O10P2 + Orthophosphate_H3O4P + H+_p+1 + UDP-N-acetylmuramoyl-L-alanine_C23H36N4O20P2  (cytosol)
   Genes: Clo1313_0214

2. UDP-N-acetylmuramoyl-L-alanine:D-glutamate ligase(ADP-forming), EC 6.3.2.9
   ATP + D-Glutamate_C5H9NO4 + UDP-N-acetylmuramoyl-L-alanine_C23H36N4O20P2 -> ADP_C10H15N5O10P2 + H+_p+1 + Orthophosphate_H3O4P + UDP-N-acetylmuramoyl-L-alanyl-D-glutamate_C28H43N5O23P2  (cytosol)
   Genes: Clo1313_1172

3. glutamate racemase, EC 5.1.1.3
   L-Glutamate_C5H9NO4 <-> D-Glutamate_C5H9NO4  (cytosol)
   Genes: Clo1313_2608

Genes: Clo1313_1172, Clo1313_0214, Clo1313_2608